Model Exported from COBRA Toolbox (emilpaulitz/PCM): MetaCyc:flavin biosynthesis I (bacteria and plants)
Organism: Arabidopsis thaliana
11 reactions and 6 genes.

1. riboflavin synthase; 2.5.1.9 (R00066)
   2 6,7-Dimethyl-8-(D-ribityl)lumazine + 304.928 prot_Q9SKU8 => Riboflavin + 5-Amino-6-(1-D-ribitylamino)uracil  (chloroplast)
   Genes: AT2G20690

2. 5-amino-6-(5-phospho-D-ribitylamino)uracil phosphohydrolase (reversible) (R07280_REV_EXP_1), EC 3.1.3.104
   Orthophosphate + 2 H+, proton + 5-Amino-6-(1-D-ribitylamino)uracil + 2.74752 prot_Q84VZ1 => H2O, water + 5-Amino-6-(5'-phospho-D-ribitylamino)uracil  (chloroplast)
   Genes: FHY1

3. GTP 7,8-8,9-dihydrolase (diphosphate-forming) (R00425), EC 3.5.4.25
   4 H2O, water + Guanosine triphosphate + 0.0379733 prot_P47924 => 2 Orthophosphate + Formate + H+, proton + 2,5-Diamino-6-(5-phospho-D-ribosylamino)pyrimidin-4(3H)-one  (chloroplast)
   Genes: GCH

4. GTP 7,8-8,9-dihydrolase (diphosphate-forming) (reversible) (R00425_REV), EC 3.5.4.25
   2 Orthophosphate + Formate + H+, proton + 2,5-Diamino-6-(5-phospho-D-ribosylamino)pyrimidin-4(3H)-one + 0.0379733 prot_P47924 => 4 H2O, water + Guanosine triphosphate  (chloroplast)
   Genes: GCH

5. diaminohydroxyphosphoribosylaminopyrimidine deaminase; 3.5.4.26 (R03459_EXP_1)
   H2O, water + H+, proton + 2,5-Diamino-6-(5-phospho-D-ribosylamino)pyrimidin-4(3H)-one + 0.915057 prot_Q9STY4 => 5-Amino-6-(5'-phosphoribosylamino)uracil + Ammonia  (chloroplast)
   Genes: PHS1

6. aminodioxyphosphoribosylaminopyrimidine reductase; 1.1.1.193 (R03458_EXP_1)
   NADPH + H+, proton + 5-Amino-6-(5'-phosphoribosylamino)uracil + 1.10903 prot_Q9STY4 => NADP+ + 5-Amino-6-(5'-phospho-D-ribitylamino)uracil  (chloroplast)
   Genes: PHS1

7. 5-amino-6-(5-phospho-D-ribitylamino)uracil phosphohydrolase (R07280_EXP_1), EC 3.1.3.104
   H2O, water + 5-Amino-6-(5'-phospho-D-ribitylamino)uracil + 2.74752 prot_Q84VZ1 => Orthophosphate + 2 H+, proton + 5-Amino-6-(1-D-ribitylamino)uracil  (chloroplast)
   Genes: FHY1

8. aminodioxyphosphoribosylaminopyrimidine reductase; 1.1.1.193 (R03458_EXP_2)
   NADPH + H+, proton + 5-Amino-6-(5'-phosphoribosylamino)uracil + 2.0061 prot_Q8GWP5 => NADP+ + 5-Amino-6-(5'-phospho-D-ribitylamino)uracil  (chloroplast)
   Genes: PyrD

9. 5-amino-6-(5-phospho-D-ribitylamino)uracil phosphohydrolase (R07280_EXP_2), EC 3.1.3.104
   H2O, water + 5-Amino-6-(5'-phospho-D-ribitylamino)uracil + 4.1869 prot_Q9LDD5 => Orthophosphate + 2 H+, proton + 5-Amino-6-(1-D-ribitylamino)uracil  (chloroplast)
   Genes: AT4G11570

10. diaminohydroxyphosphoribosylaminopyrimidine deaminase; 3.5.4.26 (R03459_EXP_2)
   H2O, water + H+, proton + 2,5-Diamino-6-(5-phospho-D-ribosylamino)pyrimidin-4(3H)-one + 2.94178 prot_Q8GWP5 => 5-Amino-6-(5'-phosphoribosylamino)uracil + Ammonia  (chloroplast)
   Genes: PyrD

11. 5-amino-6-(5-phospho-D-ribitylamino)uracil phosphohydrolase (reversible) (R07280_REV_EXP_2), EC 3.1.3.104
   Orthophosphate + 2 H+, proton + 5-Amino-6-(1-D-ribitylamino)uracil + 4.1869 prot_Q9LDD5 => H2O, water + 5-Amino-6-(5'-phospho-D-ribitylamino)uracil  (chloroplast)
   Genes: AT4G11570

Genes: AT2G20690, GCH, PHS1, PyrD, FHY1, AT4G11570